MethanosarcinaMazei.mdl (vicru93/Community-scale-metabolic-modelling-in-AD): genome-scale metabolic model of an organism or community that the file does not name
File MethanosarcinaMazei.mdl.xml in the GitHub repository vicru93/Community-scale-metabolic-modelling-in-AD.

The model has 793 reactions, 798 metabolites and 1173 genes. Metabolites by compartment: cytosol 723, extracellular space 75.
The model file names no subsystems; reactions are grouped by the subsystem or pathway that their identifiers have in BiGG, VMH, KEGG or MetaCyc, so a group may be only a fragment of its pathway.

Subsystems (reactions, genes):
- Exchange and demand reactions: 78, 0
- Reactions with no subsystem: 69, 136
- Purine metabolism: 49, 64
- Transport: 38, 37
- Pyrimidine metabolism: 33, 51
- Porphyrin and chlorophyll metabolism: 33, 53
- Methane metabolism: 30, 74
- Phenylalanine, tyrosine and tryptophan biosynthesis: 20, 40
- Arginine and proline metabolism: 18, 46
- Glycolysis / Gluconeogenesis: 17, 53
- Valine, leucine and isoleucine biosynthesis: 16, 22
- Cysteine and methionine metabolism: 16, 27
- Glycine, serine and threonine metabolism: 14, 28
- Lysine biosynthesis: 13, 17
- Nicotinate and nicotinamide metabolism: 13, 24
- Glycerophospholipid metabolism: 13, 16
- Alanine, aspartate and glutamate metabolism: 12, 30
- Pantothenate and CoA biosynthesis: 11, 10
- Histidine metabolism: 11, 22
- Transport, extracellular: 10, 32
- Riboflavin metabolism: 10, 13
- Terpenoid backbone biosynthesis: 10, 12
- One carbon pool by folate: 8, 8
- Transport, Inner Membrane: 8, 16
- Inorganic Ion Transport and Metabolism: 8, 51
- Thiamine metabolism: 7, 11
- Citrate cycle (TCA cycle): 7, 17
- Pyruvate metabolism: 7, 15
- molybdenum cofactor biosynthesis: 7, 12
- archaetidylserine and archaetidylethanolamine biosynthesis: 7, 15
- Streptomycin biosynthesis: 6, 15
- Folate biosynthesis: 6, 11
- Propanoate metabolism: 6, 16
- methanofuran biosynthesis: 6, 7
- Alternate Carbon Metabolism: 5, 16
- Vitamin B6 metabolism: 5, 10
- Valine, leucine and isoleucine degradation: 5, 4
- Amino sugar and nucleotide sugar metabolism: 5, 5
- Transport, Outer Membrane Porin: 5, 3
- Lysine degradation: 4, 3
- Glyoxylate and dicarboxylate metabolism: 4, 14
- Fructose and mannose metabolism: 3, 5
- Glycerolipid metabolism: 3, 13
- Inositol phosphate metabolism: 3, 3
- Pentose phosphate pathway: 3, 6
- Biotin metabolism: 3, 3
- Transport, Mitochondrial: 3, 5
- Galactose metabolism: 3, 6
- Nitrogen metabolism: 3, 10
- methyl-coenzyme M oxidation to CO2: 3, 6
- tetrahydromethanopterin biosynthesis: 3, 6
- Vitamins & Cofactor Biosynthesis: 3, 0
- Coenzyme B Biosynthesis: 3, 0
- Amino Acid Metabolism: 2, 4
- Pentose and glucuronate interconversions: 2, 6
- Sulfur metabolism: 2, 5
- Fatty acid biosynthesis: 2, 5
- Oxidative Phosphorylation: 2, 2
- Taurine and hypotaurine metabolism: 2, 4
- Phenylalanine metabolism: 2, 7
- Respiration: 2, 2
- Peptidoglycan biosynthesis: 2, 4
- Fatty acid activation: 2, 4
- Glutathione metabolism: 2, 3
- adenosylcobalamin biosynthesis II (aerobic): 2, 2
- Butanoate metabolism: 2, 6
- long-chain fatty acid activation: 2, 4
- nucleoside and nucleotide degradation (archaea): 2, 3
- beta-Alanine metabolism: 2, 6
- Cofactor and Prosthetic Group Biosynthesis: 2, 6
- lactate biosynthesis (archaea): 2, 4
- methanogenesis from trimethylamine: 2, 10
- reductive acetyl coenzyme A pathway I (homoacetogenic bacteria): 2, 12
- methanogenesis from H2 and CO2: 2, 24
- factor 420 biosynthesis: 2, 6
- methanogenesis from methanol: 2, 18
- methanogenesis from dimethylamine: 2, 14
- methanogenesis from methylamine: 2, 10
- coenzyme B/coenzyme M regeneration I (methanophenazine-dependent): 2, 46
- bis(guanylyl molybdenum cofactor) biosynthesis: 2, 2
- archaetidylinositol biosynthesis: 2, 1
- coenzyme M biosynthesis I: 2, 0
- Biosynthesis of siderophore group nonribosomal peptides: 1, 2
- (aminomethyl)phosphonate degradation: 1, 4
- Fatty Acid Degradation: 1, 2
- Steroid hormone biosynthesis: 1, 2
- L-lysine biosynthesis I: 1, 2
- Peptidoglycan Metabolism: 1, 4
- Synthesis and degradation of ketone bodies: 1, 2
- Cell Envelope Biosynthesis: 1, 2
- superoxide radicals degradation: 1, 2
- Ubiquinone and other terpenoid-quinone biosynthesis: 1, 5
- Starch and sucrose metabolism: 1, 4
- rubber biosynthesis: 1, 4
- Carbon fixation in photosynthetic organisms: 1, 2
- Tyrosine metabolism: 1, 2
- aerobic respiration I (cytochrome c): 1, 2
- enterobacterial common antigen biosynthesis: 1, 2
- Benzoate degradation: 1, 14
- Transport, Nuclear: 1, 1
- Nucleotide Metabolism: 1, 2
- Aminobenzoate degradation: 1, 2
- Cofactor and Prosthetic Group Metabolism: 1, 4
- methanogenesis from acetate: 1, 8
- S-methyl-5'-thioadenosine degradation III: 1, 1
- methanogenesis from methanethiol: 1, 4
- superpathway of branched chain amino acid biosynthesis: 1, 2
- bis(tungstenpterin) cofactor biosynthesis: 1, 12
- ATP biosynthesis: 1, 18
- thiamine diphosphate biosynthesis I (E. coli): 1, 2
- 6-hydroxymethyl-dihydropterin diphosphate biosynthesis II (Methanocaldococcus): 1, 2
- prenylated FMNH2 biosynthesis: 1, 2
- biotin biosynthesis II: 1, 2
- guanylyl molybdenum cofactor biosynthesis: 1, 2
- Entner-Doudoroff pathway III (semi-phosphorylative): 1, 6
- coenzyme M biosynthesis II: 1, 2
- thioredoxin pathway: 1, 2
- thiazole biosynthesis I (facultative anaerobic bacteria): 1, 2
- glycogen degradation I: 1, 2
- thiazole component of thiamine diphosphate biosynthesis I: 1, 3
- L-pyrrolysine biosynthesis: 1, 2
- D-Alanine metabolism: 1, 0
- Transport, Endoplasmic Reticular: 1, 0
- Tryptophan metabolism: 1, 0
- Nucleotide Salvage Pathway: 1, 0
- aminopropanol phosphate biosynthesis II: 1, 0
- L-lysine degradation VII: 1, 0
- Threonine and Lysine Metabolism: 1, 0
- Coenzyme M Biosynthesis: 1, 0
- Vitamins and Cofactor Biosynthesis: 1, 0
- L-lysine degradation VI: 1, 0

Biomass reaction GramNegativeBiomass: 0.0332 DNA + 0.6256 Protein + 0.2202 mRNA + 0.00548423 CoM + 0.00548423 5-O-({[(2S)-1-{[(1S)-1-carboxylato-4-{[(1S)-1-carboxylato-4-{[(1S)-1,3-dicarboxylatopropyl]amino}-4-oxobutyl]amino}-4-oxobutyl]amino}-1-oxopropan-2-yl]oxy}phosphinato)-1-deoxy-1-(8-hydroxy-2,4-dioxo-2H-pyrimido[4,5-b]quinolin-3-id-10(4H)-yl)-D-ribitol + 0.00548423 Calomide + 0.00548423 HTP + 0.00548423 Tetrahydrofolate + 0.00548423 Acetyl-CoA + 0.00548423 CoA + 0.00548423 NAD + 0.00548423 NADH + 0.00548423 NADP + 0.00548423 NADPH + 0.00548423 Succinyl-CoA + 0.00548423 methanofuran b + 0.00548423 Putrescine + 0.00548423 Spermidine + 0.00548423 ACP + 0.0106068 2,3-bis-O-geranylgeranyl-sn-glycero-1-phosphoethanolamine + 0.0106068 (2S)-2,3-bis{[(3R,7R,11R)-3,7,11,15-tetramethylhexadecyl]oxy}propyl (1S,2R,3S,4S,5R,6R)-2,3,4,6-tetrahydroxy-5-(phosphonatooxy)cyclohexyl phosphate + 0.0106068 2,3-O-diphytanyl-sn-glycero-1-phospho-myo-inositol + 0.0106068 2,3-O-phytanyl-sn-glycero-1-phosphoethanolamine + 0.0106068 (2S,8S,12E,16E,20E)-2-azaniumyl-13,17,21,25-tetramethyl-5-oxido-8-{[(2E,6E,10E)-3,7,11,15-tetramethylhexadeca-2,6,10,14-tetraen-1-yl]oxy}-4,6,10-trioxa-5-phosphahexacosa-12,16,20,24-tetraen-1-oate 5-oxide + 0.0106068 (2S,8S,13R,17R,21R)-2-azaniumyl-13,17,21,25-tetramethyl-5-oxido-8-{[(3R,7R,11R)-3,7,11,15-tetramethylhexadecyl]oxy}-4,6,10-trioxa-5-phosphahexacosan-1-oate 5-oxide + 0.00432681 UDP-glucose + 0.00432681 UDP-galactose + 0.00432681 UDP-N-acetyl-D-galactosamine + 0.00432681 UDPglucuronate + 40 ATP + 40 H2O => 0.00548423 Dimethylbenzimidazole + 0.00548423 Cobinamide + 39.9945 ADP + 0.00548423 apo-ACP + 39.9945 Phosphate + 40 H+ + Biomass